iJSPpropionicus (SophiaSantos/DesignOptimizationMicrobialCommunities): Fatty acid activation
Organism: an organism or community that the file does not name
4 reactions and 3 genes.
The model file names no subsystems; reactions are grouped by the subsystem or pathway that their identifiers have in BiGG, VMH, KEGG or MetaCyc, so a group may be only a fragment of its pathway.

1. Fatty acid  CoA ligase  hexadecanoate (FACOAL160), EC 6.2.1.3
   Hexadecanoate (n-C16:0) + coa + ATP C10H12N5O13P3 <-> AMP C10H12N5O7P + Diphosphate + Palmitoyl-CoA (n-C16:0CoA)  (cytosol)
   Genes: Ppro_2737 or Ppro_3312

2. Fatty acid  CoA ligase  hexadecenoate (FACOAL161)
   Hexadecenoate (n-C16:1) + coa + ATP C10H12N5O13P3 <-> AMP C10H12N5O7P + Diphosphate + Hexadecenoyl-CoA (n-C16:1CoA)  (cytosol)
   Genes: Ppro_2975

3. Fatty acid  CoA ligase  octadecanoate (FACOAL180), EC 6.2.1.3
   coa + ATP C10H12N5O13P3 + Octadecanoate (n-C18:0) <-> AMP C10H12N5O7P + Diphosphate + Stearyl CoA n C180CoA C39H66N7O17P3S  (cytosol)
   Genes: Ppro_2737 or Ppro_3312

4. Fatty acid  CoA ligase  octadecenoate (FACOAL181)
   coa + ATP C10H12N5O13P3 + Octadecenoate (n-C18:1) <-> AMP C10H12N5O7P + Diphosphate + Octadecenoyl-CoA (n-C18:1CoA)  (cytosol)
   Genes: Ppro_2737 or Ppro_3312